Cardiolipin Biosynthesis CL(i-12:0/a-15:0/i-17:0/a-21:0) (SMP0049969, PW050877)

Organism: Homo sapiens
Category: Disease

Description
Cardiolipin (CL) is an important component of the inner mitochondrial membrane where it constitutes about 20% of the total lipid composition. It is essential for the optimal function of numerous enzymes that are involved in mitochondrial energy metabolism. (Wikipedia) Cardiolipin biosynthesis occurs mainly in the mitochondria, but there also exists an alternative synthesis route for CDP-diacylglycerol that takes place in the endoplasmic reticulum. This second route may supplement this pathway. All membrane-localized enzymes are coloured dark green in the image. First, dihydroxyacetone phosphate (or glycerone phosphate) from glycolysis is used by the cytosolic enzyme glycerol-3-phosphate dehydrogenase [NAD(+)] to synthesize sn-glycerol 3-phosphate. Second, the mitochondrial outer membrane enzyme glycerol-3-phosphate acyltransferase esterifies an acyl-group to the sn-1 position of sn-glycerol 3-phosphate to form 1-acyl-sn-glycerol 3-phosphate (lysophosphatidic acid or LPA). Third, the enzyme 1-acyl-sn-glycerol-3-phosphate acyltransferase converts LPA into phosphatidic acid (PA or 1,2-diacyl-sn-glycerol 3-phosphate) by esterifying an acyl-group to the sn-2 position of the glycerol backbone. PA is then transferred to the inner mitochondrial membrane to continue cardiolipin synthesis. Fourth, magnesium-dependent phosphatidate cytidylyltransferase catalyzes the conversion of PA into CDP-diacylglycerol. Fifth, CDP-diacylglycerol--glycerol-3-phosphate 3-phosphatidyltransferase synthesizes phosphatidylglycerophosphate (PGP). Sixth, phosphatidylglycerophosphatase and protein-tyrosine phosphatase dephosphorylates PGP to form phosphatidylglycerol (PG). Last, cardiolipin synthase catalyzes the synthesis of cardiolipin by transferring a phosphatidyl group from a second CDP-diacylglycerol to PG. It requires a divalent metal cation cofactor. Newly synthesized cardiolipins undergo remodeling, a process carried out by the enzyme tafazzin. A mutated tafazzin gene disrupts this post-synthetic remodeling and causes Barth syndrome (BTHS), an X-linked human disease (PMID: 16973164). BTHS patients seem to lack acyl specificity and consequently, many potential cardiolipin species can exist (PMID: 16226238).

Steps
1. NADH + Dihydroxyacetone phosphate + Hydrogen Ion => NAD + Glycerol 3-phosphate; enzyme: Glycerol-3-phosphate dehydrogenase [NAD(+)], cytoplasmic (GPD1)
2. Isododecanoyl-CoA + Glycerol 3-phosphate => Coenzyme A + LPA(i-12:0/0:0); enzyme: Glycerol-3-phosphate acyltransferase 1, mitochondrial (GPAM)
3. LPA(i-12:0/0:0) + Anteisopentadecanoyl-CoA => Coenzyme A + PA(i-12:0/a-15:0); enzyme: 1-acyl-sn-glycerol-3-phosphate acyltransferase epsilon (AGPAT5)
4. Cytidine triphosphate + PA(i-12:0/a-15:0) => CDP-DG(i-12:0/a-15:0) + Pyrophosphate; enzyme: Phosphatidate cytidylyltransferase 2 (CDS2); EC 2.7.7.41
5. CDP-DG(i-12:0/a-15:0) + Glycerol 3-phosphate => Cytidine monophosphate + PGP(i-12:0/a-15:0); enzyme: CDP-diacylglycerol--glycerol-3-phosphate 3-phosphatidyltransferase, mitochondrial (PGS1); EC 2.7.8.5
6. Water + PGP(i-12:0/a-15:0) => PG(i-12:0/a-15:0) + Phosphate; enzyme: Phosphatidylglycerophosphatase and protein-tyrosine phosphatase 1 (PTPMT1)
7. PG(i-12:0/a-15:0) + CDP-DG(i-17:0/a-21:0) => Cytidine monophosphate + CL(i-12:0/a-15:0/i-17:0/a-21:0); enzyme: Cardiolipin synthase (CRLS1)

Linked pathways
Glycolysis via Dihydroxyacetone phosphate

Proteins
Phosphatidate cytidylyltransferase 2 (CDS2, O95674); Cardiolipin synthase (CRLS1, Q9UJA2); CDP-diacylglycerol--glycerol-3-phosphate 3-phosphatidyltransferase, mitochondrial (PGS1, Q32NB8); Glycerol-3-phosphate acyltransferase 1, mitochondrial (GPAM, Q9HCL2); Glycerol-3-phosphate dehydrogenase [NAD(+)], cytoplasmic (GPD1, P21695); Phosphatidylglycerophosphatase and protein-tyrosine phosphatase 1 (PTPMT1, Q8WUK0); 1-acyl-sn-glycerol-3-phosphate acyltransferase epsilon (AGPAT5, Q9NUQ2)

Metabolites
Anteisopentadecanoyl-CoA; CDP-DG(i-12:0/a-15:0); CDP-DG(i-17:0/a-21:0); CL(i-12:0/a-15:0/i-17:0/a-21:0); Coenzyme A; Cytidine monophosphate; Cytidine triphosphate; Dihydroxyacetone phosphate; Glycerol 3-phosphate; Hydrogen Ion; Isododecanoyl-CoA; LPA(i-12:0/0:0); NAD; NADH; PA(i-12:0/a-15:0); PG(i-12:0/a-15:0); PGP(i-12:0/a-15:0); Phosphate; Pyrophosphate; Water

References
PMID 16678169, PMID 21173190, PMID 22409430, PMID 18238778, PMID 16460752, PMID 24549054, PMID 7772607, PMID 14702039, PMID 17974005